Model Exported from COBRA Toolbox (emilpaulitz/PCM): MetaCyc:reactive oxygen species degradation
Organism: Arabidopsis thaliana
3 reactions and 4 genes.

1. superoxide:superoxide oxidoreductase (R00275), EC 1.15.1.1
   2 H+, proton + 2 Superoxide <-> O2, oxygen + Hydrogen peroxide  (chloroplast)
   Genes: LOC110872802 or LOC110872803 or LOC110927048

2. glutathione:hydrogen-peroxide oxidoreductase (R00274), EC 1.11.1.9
   Hydrogen peroxide + 2 Glutathione -> 2 H2O, water + Glutathione disulfide  (chloroplast)
   Genes: GPX7
   Note: Imported from aragem model, gpr from Uniprot

3. hydrogen-peroxide:hydrogen-peroxide oxidoreductase (R00009), EC 1.11.1.21, 1.11.1.6
   2 Hydrogen peroxide -> 2 H2O, water + O2, oxygen  (chloroplast)
   Note: Imported from aragem model, gpr from Uniprot

Genes: LOC110872802, LOC110872803, LOC110927048, GPX7